Results_151015_negative_control_0.25_iMM904_NADcorrected_1127_FTHFLm (tlawrence3/Tasmanian-Devil), a genome-scale metabolic model of Saccharomyces cerevisiae S288C: subsystems with one or two reactions
The model file names no subsystems; reactions are grouped by the subsystem or pathway that their identifiers have in BiGG, VMH, KEGG or MetaCyc, so a group may be only a fragment of its pathway.

Starch and sucrose metabolism
- 1 3 beta D Glucan + H2O → D_Glucose in the cytosol. Endo 1 3 beta glucan glucohydrase, encoded by BGL2.
- 1 3 beta D Glucan + H2O → D_Glucose in the extracellular space. Exo 1 3 beta glucan glucohydrase, encoded by SPR1 or EXG2 or EXG1.

Propanoate metabolism
- 2_Hydroxybutyrate + NAD+ ⇌ 2_Oxobutanoate + H + Nicotinamide adenine dinucleotide reduced in the cytosol. 2 HydroxybutyrateNAD oxidoreductase (EC 1.1.1.27), no gene assigned.

Transport of unknown mechanism
- 4_Aminobenzoate [cytosol] ⇌ 4_Aminobenzoate [extracellular space]. 4 Aminobenzoate mitochondrial transport via diffusion, no gene assigned.

Tryptophan metabolism
- 2 Acetyl_CoA → Acetoacetyl_CoA + Coenzyme_A in the mitochondrion. Acetyl CoA C acetyltransferase  mitochondrial (EC 2.3.1.9), encoded by ERG10.

Aminosugars metabolism
- Acetyl_CoA + D Glucosamine 6 phosphate ⇌ N Acetyl D glucosamine 6 phosphate + Coenzyme_A + H in the cytosol. N acetylglucosamine 6 phosphate synthase (EC 2.3.1.4), encoded by GNA1.
- N Acetyl D glucosamine 6 phosphate ⇌ N Acetyl D glucosamine 1 phosphate in the cytosol. Phosphoacetylglucosamine mutase (EC 5.4.2.3), encoded by PCM1.

Riboflavin metabolism
- FMN + H2O → Phosphate + Riboflavin in the extracellular space. Acid phosphatase  extracellular  secreted (EC 3.1.3.102, 3.1.3.2), encoded by PHO5 or PHO11.

Purine metabolism
- AMP + ATP ⇌ 2 ADP in the mitochondrion. Adenylate kinase  mitochondrial (EC 2.7.4.3), encoded by ADK2.
- ATP + IDP ⇌ ADP + ITP in the cytosol. Nucleoside diphosphate kinase  ATPIDP (EC 2.7.4.6), encoded by YNK1.

Nitrogen metabolism
- ATP + Bicarbonate + Urea ⇌ ADP + Allophanate + H + Phosphate in the cytosol. Urea carboxylase (EC 6.3.4.6), encoded by DUR12.
- Allophanate + H2O + 3 H → 2 CO2 + 2 Ammonium in the cytosol. Allophanate hydrolase (EC 3.5.1.54), encoded by DUR12.

Pentose and glucuronate interconversions
- L_Arabinose + H + Nicotinamide adenine dinucleotide phosphate reduced → L_Arabinitol + NADP+ in the cytosol. Arabinose reductase (EC 1.1.1.2, 1.1.1.21), encoded by GRE3.
- NAD+ + Xylitol → H + Nicotinamide adenine dinucleotide reduced + D_Xylulose in the cytosol. Xylitol dehydrogenase  D xyulose forming (EC 1.1.1.14, 1.1.1.9), encoded by XYL2.

Urea cycle/amino group metabolism
- L_Arginine + H2O → Ornithine + Urea in the cytosol. Arginase (EC 3.5.3.1), encoded by CAR1.

Asparagine metabolism
- L_Asparagine + H2O → L_Aspartate + Ammonium in the extracellular space. L asparaginase  extracellular (EC 3.5.1.1, 3.5.1.38, 3.5.5.4), encoded by ASP3-4 or ASP3-3 or ASP3-2 or ASP3-1.

Biomass and maintenance functions
- ATP + H2O → ADP + H + Phosphate in the cytosol. ATP maintenance requirement (EC 3.6.1.15, 3.6.1.3, 3.6.1.5), no gene assigned.

Butanoate metabolism
- R R 2 3 Butanediol + NAD+ ⇌ R Acetoin + H + Nicotinamide adenine dinucleotide reduced in the cytosol. R R  butanediol dehydrogenase (EC 1.1.1.4), encoded by BDH1.
- CO2 + H2O ⇌ H + Bicarbonate in the cytosol. HCO3 equilibration reaction (EC 4.2.1.1), no gene assigned.

Citric Acid Cycle
- Acetyl_CoA + H2O + Oxaloacetate → Citrate + Coenzyme_A + H in the mitochondrion. Citrate synthase (EC 2.3.3.1, 2.3.3.16, 2.3.3.3), encoded by CIT1 or CIT3.

Nucleotide Metabolism
- ATP + Ammonium + UTP → ADP + CTP + 2 H + Phosphate in the cytosol. CTP synthase  NH3 (EC 6.3.4.2), encoded by URA7 or URA8.

Pyrimidine metabolism
- dCMP + H2O + H ⇌ dUMP + Ammonium in the cytosol. DCMP deaminase (EC 3.5.4.12), encoded by DCD1.

Fatty acid biosynthesis
- H + Nicotinamide adenine dinucleotide phosphate reduced + O2 + Octadecenoyl CoA n C181CoA → 2 H2O + NADP+ + Octadecynoyl CoA n C182CoA in the cytosol. Oleoyl CoA desaturase  n C181CoA   n C182CoA, no gene assigned.
- ATP + Coenzyme_A + octadecadienoate n C182 ⇌ AMP + Octadecynoyl CoA n C182CoA + Diphosphate in the cytosol. Fatty acid  CoA ligase  octadecynoate, encoded by FAA1 or FAA4 or FAA3.

Glycoprotein Metabolism
- Dolichol_phosphate [cytosol] + GDP D mannose [cytosol] → Dolichyl phosphate D mannose [endoplasmic reticulum] + GDP [cytosol]. Dolichyl phosphate D mannosyltransferase, encoded by DPM1.
- Dolichyl phosphate D mannose → Dolichol_phosphate + H + Mannan in the endoplasmic reticulum. Dolichyl phosphate mannose  protein mannosyltransferase  endoplasmic reticular, encoded by (PMT1 and PMT2) or PMT3 or PMT4 or PMT5 or PMT6.

Transport, Endoplasmic Reticular
- Dolichol_phosphate [cytosol] + H [cytosol] ⇌ Dolichol_phosphate [endoplasmic reticulum] + H [endoplasmic reticulum]. Dolichol phosphate endoplasmic reticular transport via proton symport, no gene assigned.
- Mannan [cytosol] ⇌ Mannan [endoplasmic reticulum]. Mannan endoplasmic reticulum transport via diffusion, no gene assigned.

Fatty Acid Degradation
- ATP + Coenzyme_A + tetradecanoate n C140 ⇌ AMP + Diphosphate + Tetradecanoyl CoA n C140CoA in the cytosol. Fatty acid  CoA ligase  tetradecanoate, encoded by FAA1 or FAA3 or FAA4.

Methane metabolism
- Formate + NAD+ → CO2 + Nicotinamide adenine dinucleotide reduced in the cytosol. Formate dehydrogenase (EC 1.2.1.2), encoded by FDH1 or FDH2 or YPL276W.

Galactose metabolism
- D Glucose 1 phosphate + H + UTP ⇌ Diphosphate + UDPglucose in the cytosol. R_GALU, encoded by UGP1 or YHL012W.
- H2O + Sucrose → D_Fructose + D_Glucose in the extracellular space. Sucrose hydrolyzing enxyme  extracellular (EC 2.4.1.10, 2.4.1.4, 2.4.1.9), encoded by SUC2.

Cell Envelope Biosynthesis
- D Fructose 6 phosphate + L_Glutamine → D Glucosamine 6 phosphate + L_Glutamate in the cytosol. Glutamine-fructose-6-phosphate transaminase (EC 2.6.1.16), encoded by YMR085W or GFA1 or YMR084W.

Terpenoid backbone biosynthesis
- Geranylgeranyl_diphosphate + Isopentenyl_diphosphate → all trans Pentaprenyl diphosphate + Diphosphate in the cytosol. Geranylgeranyltranstransferase (EC 2.5.1.81), no gene assigned.

Glutathione metabolism
- 2 Reduced_glutathione + Hydrogen_peroxide ⇌ Oxidized_glutathione + 2 H2O in the cytosol. R_GTHP, encoded by GRX2 or GRX1 or GPX2 or HYR1 or GPX1.

--
- CO2 + H2O ⇌ H + Bicarbonate in the nucleus. HCO3 equilibrium reaction  nuclear (EC 4.2.1.1), no gene assigned.

Anaplerotic Reactions
- Acetyl_CoA + Glyoxylate + H2O → Coenzyme_A + H + L_Malate in the cytosol. Malate synthase (EC 2.3.3.9), encoded by DAL7 or MLS1.
- H2O + Diphosphate → H + 2 Phosphate in the cytosol. Inorganic diphosphatase (EC 3.6.1.1), encoded by IPP1.

NAD Biosynthesis
- ATP + NAD+ → ADP + H + NADP+ in the mitochondrion. NAD kinase  mitochondrial (EC 2.7.1.23), encoded by YEF1 or UTR1 or POS5.
- H2O + NADP+ → NAD+ + Phosphate in the mitochondrion. NADP phosphatase (EC 3.1.3.-, 3.1.3.1, 3.1.3.2), no gene assigned.

Arginine and proline metabolism
- H + Ornithine → CO2 + Putrescine in the cytosol. Ornithine Decarboxylase (EC 4.1.1.17), encoded by SPE1.

TCA cycle
- ATP + Bicarbonate + Pyruvate → ADP + H + Oxaloacetate + Phosphate in the cytosol. Pyruvate carboxylase (EC 6.4.1.1), encoded by PYC1 or PYC2.

Oxidative Phosphorylation
- H2O + Diphosphate → H + 2 Phosphate in the mitochondrion. Inorganic diphosphatase (EC 3.6.1.1), encoded by PPA2.
- H + Nicotinamide adenine dinucleotide phosphate reduced + Oxidized_thioredoxin → NADP+ + Reduced_thioredoxin in the cytosol. Thioredoxin reductase (NADPH) (EC 1.6.4.5, 1.8.1.9), encoded by (TRR1 and TRR1) or TRX1 or (TRR1 and TRX2).

Methionine and cysteine metabolism
- Acetyl_CoA + L_Serine → O Acetyl L serine + Coenzyme_A in the cytosol. R_SERATi, no gene assigned.

Cofactor and Prosthetic Group Metabolism
- Hydrogen_peroxide + Reduced_thioredoxin → 2 H2O + Oxidized_thioredoxin in the cytosol. Hydrogen peroxide reductase (thioredoxin) (EC 1.11.1.15, 1.11.1.16), encoded by (TRX1 and TSA2) or (TRX2 and TSA2).

Glycine, serine, alanine, and threonine metabolism
- L_Threonine → Acetaldehyde + Glycine in the cytosol. R_THRAi, encoded by GLY1.

Threonine and Lysine Metabolism
- L_Threonine → 2_Oxobutanoate + Ammonium in the mitochondrion. L threonine deaminase  mitochondrial (EC 4.3.1.19), encoded by ILV1.

Xylose Metabolism
- H + Nicotinamide adenine dinucleotide phosphate reduced + D_Xylose → NADP+ + Xylitol in the cytosol. Xylose reductase (EC 1.1.1.21, 1.1.1.307), encoded by GRE3.